# Metabolic pathways - Leclercia sp. LSNIH1 (part 9 of 10)
KEGG pathway lei01100
Organism: Leclercia sp. LSNIH1 (Prokaryotes > Bacteria > Enterobacteria > Leclercia)
Genes are placed on KEGG's reference pathway by orthology. The organism may not use every step.

Further reactions:
* 7,8-Diaminononanoate <=> 8-Amino-7-(carboxyamino)nonanoate. 7,8-Diaminononanoate + CO2 <=> 8-Amino-7-(carboxyamino)nonanoate (R12933, EC 6.3.3.3). Catalysed by dethiobiotin synthetase: bioD, C2U54_15470.
* 3-Hydroxypimeloyl-CoA <=> 3-Oxopimeloyl-CoA. 3-Hydroxypimeloyl-CoA + NAD+ <=> 3-Oxopimeloyl-CoA + NADH + H+ (R05305, EC 1.1.1.35). Catalysed by 3-hydroxyacyl-CoA dehydrogenase / enoyl-CoA hydratase / 3-hydroxybutyryl-CoA epimerase: fadJ; 3-hydroxyacyl-CoA dehydrogenase / enoyl-CoA hydratase / 3-hydroxybutyryl-CoA epimerase / enoyl-CoA isomerase: fadB.
* 3-Oxopimeloyl-CoA <=> Glutaryl-CoA. 3-Oxopimeloyl-CoA + CoA <=> Glutaryl-CoA + Acetyl-CoA (R05586, EC 2.3.1.16). Catalysed by acetyl-CoA acyltransferase: fadA, fadI.
* Biotin <=> Biotinyl-5'-AMP. ATP + Biotin <=> Diphosphate + Biotinyl-5'-AMP (R01074, EC 6.3.4.15). Catalysed by BirA family transcriptional regulator, biotin operon repressor / biotin---[acetyl-CoA-carboxylase] ligase: C2U54_03515.
* Biotinyl-5'-AMP <=> Holo-[carboxylase]. Biotinyl-5'-AMP + Apo-[carboxylase] <=> AMP + Holo-[carboxylase] (R05145, EC 6.3.4.15). Catalysed by BirA family transcriptional regulator, biotin operon repressor / biotin---[acetyl-CoA-carboxylase] ligase: C2U54_03515.
* Urea <=> Urea-1-carboxylate. ATP + Urea + HCO3- <=> ADP + Orthophosphate + Urea-1-carboxylate (R00774, EC 6.3.4.6). Catalysed by urea/guanidine carboxylase: uca (C2U54_15650).
* Urea-1-carboxylate <=> CO2. Urea-1-carboxylate + H2O <=> 2 CO2 + 2 Ammonia (R00005, EC 3.5.1.54). Catalysed by allophanate hydrolase: atzF (C2U54_15655).
* Urea <=> HCO3-. Urea + 2 H2O <=> HCO3- + 2 Ammonia (R13420, EC 3.5.1.5). Catalysed by urease subunit alpha: ureC (C2U54_01000); urease subunit beta: C2U54_00995; urease subunit gamma: C2U54_00990.
* HCO3- <=> CO2. HCO3- + H+ <=> CO2 + H2O (R10092, EC 4.2.1.1). Catalysed by carbonic anhydrase: C2U54_08920, C2U54_14940; carbonic anhydrase: C2U54_02390.
* Starch <=> Dextrin. Starch <=> Dextrin + Maltose (R02112, EC 3.2.1.1). Catalysed by alpha-amylase: C2U54_05665, C2U54_19390.
* Maltodextrin <=> Maltose. Maltodextrin + H2O <=> Maltose (R11262, EC 3.2.1.1). Catalysed by alpha-amylase: C2U54_05665, C2U54_19390.
* Maltose <=> D-Glucose. Maltose + H2O <=> 2 D-Glucose (R00028, EC 3.2.1.20). Catalysed by alpha-glucosidase: C2U54_09785, C2U54_24875.
* Maltose <=> D-Glucose. Amylose + n D-Glucose <=> n Maltose (R05196, EC 2.4.1.25). Catalysed by 4-alpha-glucanotransferase: C2U54_03055.
* Tetrahydrobiopterin <=> 7,8-Dihydrobiopterin. Tetrahydrobiopterin + NADP+ <=> 7,8-Dihydrobiopterin + NADPH + H+ (R11765, EC 1.5.1.3). Catalysed by dihydrofolate reductase: C2U54_08525.
* O-Acetyl-L-serine <=> S-Sulfo-L-cysteine. O-Acetyl-L-serine + Thiosulfate <=> S-Sulfo-L-cysteine + Acetate (R03132, EC 2.5.1.144). Catalysed by S-sulfo-L-cysteine synthase (O-acetyl-L-serine-dependent): cysM (C2U54_21715).
* Naringenin <=> Naringenin 7-O-beta-D-glucoside. Naringenin 7-O-beta-D-glucoside + H2O <=> Naringenin + beta-D-Glucose (R13081, EC 3.2.1.21). Catalysed by beta-glucosidase: C2U54_20220.
* N-Acetylneuraminate <=> N-Acetyl-D-mannosamine. N-Acetylneuraminate <=> N-Acetyl-D-mannosamine + Pyruvate (R01811, EC 4.1.3.3). Catalysed by N-acetylneuraminate lyase: nanA (C2U54_22620).
* Tyramine <=> 4-Hydroxyphenylacetaldehyde. Tyramine + H2O + Oxygen <=> 4-Hydroxyphenylacetaldehyde + Ammonia + Hydrogen peroxide (R02382, EC 1.4.3.21). Catalysed by primary-amine oxidase: C2U54_17550.
* L-2,4-Diaminobutanoate <=> 1,3-Diaminopropane. L-2,4-Diaminobutanoate <=> 1,3-Diaminopropane + CO2 (R07650, EC 4.1.1.86). Catalysed by L-2,4-diaminobutyrate decarboxylase: C2U54_20125.
* 1,3-Diaminopropane <=> 3-Aminopropanal. 1,3-Diaminopropane + Oxygen + H2O <=> 3-Aminopropanal + Ammonia + Hydrogen peroxide (R03139, EC 1.4.3.21). Catalysed by primary-amine oxidase: C2U54_17550.
* (S)-4-Hydroxymandelonitrile <=> Dhurrin. Dhurrin + H2O <=> (S)-4-Hydroxymandelonitrile + beta-D-Glucose (R10035, EC 3.2.1.21). Catalysed by beta-glucosidase: C2U54_20220.
* Reduced FMN <=> FMN. Reduced FMN + NADP+ <=> FMN + NADPH + H+ (R05706, EC 1.5.1.38, 1.5.1.39). Catalysed by FMN reductase: C2U54_12685; FMN reductase [NAD(P)H]: C2U54_11965.
* Reduced FMN <=> Prenylated FMNH2. Dimethylallyl phosphate + Reduced FMN <=> Prenylated FMNH2 + Orthophosphate (R11225, EC 2.5.1.129). Catalysed by flavin prenyltransferase: C2U54_20915, C2U54_23315.
* 2-Hydroxyhepta-2,4-dienedioate <=> 2,4-Dihydroxyhept-2-enedioate. 2-Hydroxyhepta-2,4-dienedioate + H2O <=> 2,4-Dihydroxyhept-2-enedioate (R06897, EC 4.2.1.-). Catalysed by 2-oxo-hept-3-ene-1,7-dioate hydratase: hpaH (C2U54_07995).
* 2-Oxohept-3-enedioate <=> 2,4-Dihydroxyhept-2-enedioate. 2-Oxohept-3-enedioate + H2O <=> 2,4-Dihydroxyhept-2-enedioate (R04132, EC 4.2.1.-). Catalysed by 2-oxo-hept-3-ene-1,7-dioate hydratase: hpaH.
* L-Ribulose 5-phosphate <=> L-Ribulose. ATP + L-Ribulose <=> ADP + L-Ribulose 5-phosphate (R02439, EC 2.7.1.16). Catalysed by L-ribulokinase: araB.
* Formaldehyde <=> Formate. Formaldehyde + NAD+ + H2O <=> Formate + NADH + H+ (R00604, EC 1.2.1.46). Catalysed by glutathione-independent formaldehyde dehydrogenase: C2U54_25730.
* S-(Hydroxymethyl)glutathione <=> S-Formylglutathione. S-(Hydroxymethyl)glutathione + NAD+ <=> S-Formylglutathione + NADH + H+ (R06983, EC 1.1.1.284). Catalysed by S-(hydroxymethyl)glutathione dehydrogenase / alcohol dehydrogenase: C2U54_17160, C2U54_25780, C2U54_26760.
* S-Formylglutathione <=> Formate. S-Formylglutathione + H2O <=> Formate + Glutathione (R00527, EC 3.1.2.12). Catalysed by S-formylglutathione hydrolase: fghA (C2U54_20335), fghA (C2U54_25770), fghA (C2U54_26770).
* Molybdoenzyme molybdenum cofactor <=> Guanylyl molybdenum cofactor. Molybdoenzyme molybdenum cofactor + GTP <=> Guanylyl molybdenum cofactor + Diphosphate (R11581, EC 2.7.7.77). Catalysed by molybdenum cofactor guanylyltransferase: mobA (C2U54_04590).
* Molybdoenzyme molybdenum cofactor <=> Cytidylyl molybdenum cofactor. Molybdoenzyme molybdenum cofactor + CTP <=> Cytidylyl molybdenum cofactor + Diphosphate (R11582, EC 2.7.7.76). Catalysed by molybdenum cofactor cytidylyltransferase: C2U54_12930.
* Ureidoacrylate <=> Aminoacrylate. Ureidoacrylate + H2O <=> Aminoacrylate + Carbamate (R09980, EC 3.5.1.110). Catalysed by ureidoacrylate peracid hydrolase: rutB.
* Dopamine <=> 3,4-Dihydroxyphenylacetaldehyde. Dopamine + H2O + Oxygen <=> 3,4-Dihydroxyphenylacetaldehyde + Ammonia + Hydrogen peroxide (R04300, EC 1.4.3.21). Catalysed by primary-amine oxidase: C2U54_17550.
* 5-Oxoproline <=> L-Glutamate. ATP + 5-Oxoproline + 2 H2O <=> ADP + Orthophosphate + L-Glutamate (R00251, EC 3.5.2.9). Catalysed by 5-oxoprolinase (ATP-hydrolysing) subunit A: C2U54_11335; 5-oxoprolinase (ATP-hydrolysing) subunit B: C2U54_11325; 5-oxoprolinase (ATP-hydrolysing) subunit C: C2U54_11330.
* Propanoate <=> Propanoyl-CoA. ATP + Propanoate + CoA <=> AMP + Diphosphate + Propanoyl-CoA (R00925, EC 6.2.1.1). Catalysed by acetyl-CoA synthetase: acs.
* Propanoate <=> Propanoyl phosphate. ATP + Propanoate <=> ADP + Propanoyl phosphate (R01353, EC 2.7.2.1). Catalysed by acetate kinase: C2U54_20840.
* D-Tagatose 6-phosphate <=> D-Tagatose 1,6-bisphosphate. D-Tagatose 6-phosphate + ATP <=> D-Tagatose 1,6-bisphosphate + ADP (R03236, EC 2.7.1.11). Catalysed by 6-phosphofructokinase 1: pfkA; 6-phosphofructokinase 2: C2U54_14685.
* D-Tagatose 6-phosphate <=> D-Tagatose 1,6-bisphosphate. CTP + D-Tagatose 6-phosphate <=> CDP + D-Tagatose 1,6-bisphosphate (R03237, EC 2.7.1.11). Catalysed by 6-phosphofructokinase 1: pfkA; 6-phosphofructokinase 2: C2U54_14685.
* D-Tagatose 6-phosphate <=> D-Tagatose 1,6-bisphosphate. UTP + D-Tagatose 6-phosphate <=> UDP + D-Tagatose 1,6-bisphosphate (R03238, EC 2.7.1.11). Catalysed by 6-phosphofructokinase 1: pfkA; 6-phosphofructokinase 2: C2U54_14685.
* D-Tagatose 6-phosphate <=> D-Tagatose 1,6-bisphosphate. ITP + D-Tagatose 6-phosphate <=> IDP + D-Tagatose 1,6-bisphosphate (R03239, EC 2.7.1.11). Catalysed by 6-phosphofructokinase 1: pfkA; 6-phosphofructokinase 2: C2U54_14685.
* myo-Inositol 4-phosphate <=> myo-Inositol. myo-Inositol 4-phosphate + H2O <=> myo-Inositol + Orthophosphate (R01186, EC 3.1.3.25). Catalysed by myo-inositol-1(or 4)-monophosphatase: C2U54_22145.
* Glycerone <=> Glycerol. Glycerol + NAD+ <=> Glycerone + NADH + H+ (R01034, EC 1.1.1.6). Catalysed by glycerol dehydrogenase: gldA (C2U54_04090).
* 4-Aminobutyraldehyde <=> 4-Aminobutanoate. 4-Aminobutyraldehyde + NADP+ + H2O <=> 4-Aminobutanoate + NADPH + H+ (R01986, EC 1.2.1.3). Catalysed by aldehyde dehydrogenase (NAD+): C2U54_07720.
* 4-Aminobutyraldehyde <=> 4-Aminobutanoate. 4-Aminobutyraldehyde + NAD+ + H2O <=> 4-Aminobutanoate + NADH + H+ (R02549, EC 1.2.1.19, 1.2.1.3). Catalysed by aldehyde dehydrogenase (NAD+): C2U54_07720; aminobutyraldehyde dehydrogenase: patD.
* N-Methylputrescine <=> 1-Methylpyrrolinium. N-Methylputrescine + Oxygen + H+ <=> 1-Methylpyrrolinium + Hydrogen peroxide + Ammonia (R04027, EC 1.4.3.21). Catalysed by primary-amine oxidase: C2U54_17550.
* 3,4-Dihydroxymandelaldehyde <=> 3,4-Dihydroxyphenylethyleneglycol. 3,4-Dihydroxyphenylethyleneglycol + NAD+ <=> 3,4-Dihydroxymandelaldehyde + NADH + H+ (R04880, EC 1.1.1.1). Catalysed by S-(hydroxymethyl)glutathione dehydrogenase / alcohol dehydrogenase: C2U54_17160, C2U54_25780, C2U54_26760; acetaldehyde dehydrogenase / alcohol dehydrogenase: C2U54_18140; alcohol dehydrogenase, propanol-preferring: C2U54_16495; alcohol dehydrogenase: fucO (C2U54_04310).
* Creatinine <=> N-Methylhydantoin. Creatinine + H2O <=> N-Methylhydantoin + Ammonia (R02922, EC 3.5.4.21). Catalysed by cytosine/creatinine deaminase: C2U54_02860.
* L-Glutamate 5-semialdehyde <=> L-Glutamate. L-Glutamate 5-semialdehyde + NAD+ + H2O <=> L-Glutamate + NADH + H+ (R00245, EC 1.2.1.88). Catalysed by RHH-type transcriptional regulator, proline utilization regulon repressor / proline dehydrogenase / delta 1-pyrroline-5-carboxylate dehydrogenase: putA.
* 3'-Phosphoadenylyl sulfate <=> Adenylyl sulfate. 3'-Phosphoadenylyl sulfate + H2O <=> Adenylyl sulfate + Orthophosphate (R00508, EC 3.1.3.7). Catalysed by 3'(2'), 5'-bisphosphate nucleotidase: C2U54_07060.
* D-Galactose <=> D-Tagatose (R13545, EC 5.3.1.4). Catalysed by L-arabinose isomerase: C2U54_08585.
* Lactose <=> alpha-D-Glucose + D-Galactose. Lactose + H2O <=> alpha-D-Glucose + D-Galactose (R01678, EC 3.2.1.23). Catalysed by beta-galactosidase: lacZ (C2U54_10100), lacZ (C2U54_24535).
* Raffinose <=> Sucrose. Raffinose + H2O <=> D-Galactose + Sucrose (R01103, EC 3.2.1.22). Catalysed by alpha-galactosidase: C2U54_04325.
* Raffinose <=> Melibiose. Raffinose + H2O <=> Melibiose + D-Fructose (R02410, EC 3.2.1.26). Catalysed by beta-fructofuranosidase: C2U54_24750.
* Melibiose <=> D-Glucose. Melibiose + H2O <=> D-Galactose + D-Glucose (R01101, EC 3.2.1.22). Catalysed by alpha-galactosidase: C2U54_04325.
* Stachyose <=> D-Gal alpha 1->6D-Gal alpha 1->6D-Glucose. Stachyose + H2O <=> D-Gal alpha 1->6D-Gal alpha 1->6D-Glucose + D-Fructose (R03635, EC 3.2.1.26). Catalysed by beta-fructofuranosidase: C2U54_24750.
* D-Gal alpha 1->6D-Gal alpha 1->6D-Glucose <=> D-Galactose. D-Gal alpha 1->6D-Gal alpha 1->6D-Glucose + H2O <=> D-Galactose + Melibiose (R05549, EC 3.2.1.22). Catalysed by alpha-galactosidase: C2U54_04325.
* Raffinose <=> Stachyose. Stachyose + H2O <=> Raffinose + D-Galactose (R03634, EC 3.2.1.22). Catalysed by alpha-galactosidase: C2U54_04325.
* sn-Glycerol 3-phosphate <=> Glycerone phosphate. sn-Glycerol 3-phosphate + NAD+ <=> Glycerone phosphate + NADH + H+ (R00842, EC 1.1.1.94). Catalysed by glycerol-3-phosphate dehydrogenase (NAD(P)+): C2U54_05545.
* sn-Glycerol 3-phosphate <=> Glycerone phosphate. sn-Glycerol 3-phosphate + NADP+ <=> Glycerone phosphate + NADPH + H+ (R00844, EC 1.1.1.94). Catalysed by glycerol-3-phosphate dehydrogenase (NAD(P)+): C2U54_05545.
* sn-Glycerol 3-phosphate <=> Glycerol. ATP + Glycerol <=> ADP + sn-Glycerol 3-phosphate (R00847, EC 2.7.1.30). Catalysed by glycerol kinase: glpK (C2U54_04180), C2U54_10565.
* sn-Glycerol 3-phosphate <=> Glycerone phosphate. sn-Glycerol 3-phosphate + FAD <=> Glycerone phosphate + FADH2 (R00848, EC 1.1.5.3). Catalysed by glycerol-3-phosphate dehydrogenase: C2U54_03085, C2U54_20640; glycerol-3-phosphate dehydrogenase subunit B: C2U54_20645; glycerol-3-phosphate dehydrogenase subunit C: glpC (C2U54_20650).
* sn-Glycerol 3-phosphate <=> 1-Acyl-sn-glycerol 3-phosphate. Acyl phosphate + sn-Glycerol 3-phosphate <=> 1-Acyl-sn-glycerol 3-phosphate + Orthophosphate (R12241, EC 2.3.1.275). Catalysed by acyl phosphate:glycerol-3-phosphate acyltransferase: C2U54_00970.
* 1-Organyl-2-lyso-sn-glycero-3-phosphocholine <=> 1-Radyl-2-acyl-sn-glycero-3-phosphocholine. 1-Radyl-2-acyl-sn-glycero-3-phosphocholine + H2O <=> 1-Organyl-2-lyso-sn-glycero-3-phosphocholine + Carboxylate (R07387, EC 3.1.1.4). Catalysed by phospholipase A1/A2: C2U54_03700.
* 1,2-Diacyl-sn-glycerol <=> Phosphatidate. ATP + 1,2-Diacyl-sn-glycerol <=> ADP + Phosphatidate (R02240, EC 2.7.1.107). Catalysed by diacylglycerol kinase (ATP): C2U54_06175.
* N-Acetyl-D-glucosamine 6-phosphate <=> D-Glucosamine 6-phosphate. N-Acetyl-D-glucosamine 6-phosphate + H2O <=> D-Glucosamine 6-phosphate + Acetate (R02059, EC 3.5.1.25). Catalysed by N-acetylglucosamine-6-phosphate deacetylase: C2U54_11210.
* N-Acetyl-D-glucosamine 6-phosphate <=> N-Acetyl-D-mannosamine 6-phosphate (R02087, EC 5.1.3.9). Catalysed by N-acylglucosamine-6-phosphate 2-epimerase: C2U54_22610.
* N-Acetyl-D-glucosamine 6-phosphate <=> N-Acetylmuramic acid 6-phosphate. (R)-Lactate + N-Acetyl-D-glucosamine 6-phosphate <=> N-Acetylmuramic acid 6-phosphate + H2O (R08555, EC 4.2.1.126). Catalysed by N-acetylmuramic acid 6-phosphate etherase: murQ (C2U54_22270).
* 3-(Methylthio)propanoate <=> 1,2-Dihydroxy-5-(methylthio)pent-1-en-3-one. 1,2-Dihydroxy-5-(methylthio)pent-1-en-3-one + Oxygen <=> 3-(Methylthio)propanoate + Formate + CO (R07363, EC 1.13.11.53). Catalysed by 1,2-dihydroxy-3-keto-5-methylthiopentene dioxygenase: C2U54_10920.
* Lactosylceramide <=> Globotriaosylceramide. H2O + Globotriaosylceramide <=> D-Galactose + Lactosylceramide (R05961, EC 3.2.1.22). Catalysed by alpha-galactosidase: C2U54_04325.
* Globotriaosylceramide <=> Globoside. H2O + Globoside <=> N-Acetyl-D-galactosamine + Globotriaosylceramide (R05963, EC 3.2.1.52). Catalysed by hexosaminidase: C2U54_07305.
* GM3 <=> GM2. GM2 + H2O <=> GM3 + N-Acetyl-D-galactosamine (R06004, EC 3.2.1.52). Catalysed by hexosaminidase: C2U54_07305.
* Pectate <=> 4-(4-Deoxy-alpha-D-gluc-4-enuronosyl)-D-galacturonate. Pectate <=> 4-(4-Deoxy-alpha-D-gluc-4-enuronosyl)-D-galacturonate + Pectate (R02361, EC 4.2.2.9). Catalysed by pectate disaccharide-lyase: C2U54_04755.
* 4-(4-Deoxy-alpha-D-gluc-4-enuronosyl)-D-galacturonate <=> 5-Dehydro-4-deoxy-D-glucuronate. 4-(4-Deoxy-alpha-D-gluc-4-enuronosyl)-D-galacturonate <=> 2 5-Dehydro-4-deoxy-D-glucuronate (R04382, EC 4.2.2.6). Catalysed by oligogalacturonide lyase: C2U54_00055, C2U54_00075, C2U54_00460.
* 5-Dehydro-4-deoxy-D-glucuronate <=> (4S)-4,6-Dihydroxy-2,5-dioxohexanoate (R04383, EC 5.3.1.17). Catalysed by 4-deoxy-L-threo-5-hexosulose-uronate ketol-isomerase: C2U54_00070.
* Digalacturonate <=> 4-Deoxy-L-threo-hex-4-enopyranuronate. Digalacturonate <=> 4-Deoxy-L-threo-hex-4-enopyranuronate + D-Galacturonate (R13198, EC 4.2.2.6). Catalysed by oligogalacturonide lyase: C2U54_00055, C2U54_00075, C2U54_00460.
* 4-Deoxy-L-threo-hex-4-enopyranuronate <=> 5-Dehydro-4-deoxy-D-glucuronate (R13196, EC 4.2.99.25). Catalysed by unsaturated pyranuronate lyase: C2U54_00030.
* CDP-diacylglycerol <=> Phosphatidylglycerophosphate. CDP-diacylglycerol + sn-Glycerol 3-phosphate <=> CMP + Phosphatidylglycerophosphate (R01801, EC 2.7.8.5). Catalysed by CDP-diacylglycerol---glycerol-3-phosphate 3-phosphatidyltransferase: C2U54_19315.
* Phosphatidylglycerophosphate <=> Phosphatidylglycerol. Phosphatidylglycerophosphate + H2O <=> Phosphatidylglycerol + Orthophosphate (R02029, EC 3.1.3.27). Catalysed by phosphatidylglycerophosphatase B: C2U54_17940.
* Cardiolipin <=> Phosphatidylglycerol. 2 Phosphatidylglycerol <=> Cardiolipin + Glycerol (R07390, EC 2.7.8.-). Catalysed by cardiolipin synthase A/B: C2U54_11705, cls (C2U54_18100).
* Cardiolipin <=> Phosphatidylglycerol. Phosphatidylglycerol + Phosphatidylethanolamine <=> Cardiolipin + Ethanolamine (R11062, EC 2.7.8.-). Catalysed by cardiolipin synthase C: C2U54_13325.
* D-Glucose 6-phosphate <=> D-Glucose. ATP + D-Glucose <=> ADP + D-Glucose 6-phosphate (R00299, EC 2.7.1.2). Catalysed by glucokinase: C2U54_21560.
* D-Glucose 6-phosphate <=> D-Fructose 6-phosphate (R00771, EC 5.3.1.9). Catalysed by glucose-6-phosphate isomerase: C2U54_06115; glucose-6-phosphate isomerase, archaeal: C2U54_08450.
* Lactosylceramide <=> Glucosylceramide. Lactosylceramide + H2O <=> Glucosylceramide + D-Galactose (R03355, EC 3.2.1.23). Catalysed by beta-galactosidase: lacZ.
* Lactosylceramide sulfate <=> Gangliotriaosylceramide-II3 sulfate. Gangliotriaosylceramide-II3 sulfate + H2O <=> Lactosylceramide sulfate + N-Acetyl-D-galactosamine (R12963, EC 3.2.1.52). Catalysed by hexosaminidase: C2U54_07305.
* Glutathione <=> Cys-Gly. Glutathione + H2O <=> Cys-Gly + L-Glutamate (R00494, EC 3.4.19.13). Catalysed by gamma-glutamyltranspeptidase / glutathione hydrolase: C2U54_03175.
* Cys-Gly <=> Glycine + L-Cysteine. Cys-Gly + H2O <=> L-Cysteine + Glycine (R00899, EC 3.4.11.1, 3.4.11.2, 3.4.11.23, 3.4.13.-). Catalysed by leucyl aminopeptidase: C2U54_02130; aminopeptidase N: C2U54_12660; dipeptidase D: C2U54_09415; PepB aminopeptidase: C2U54_22090.
* Glutathione <=> (5-L-Glutamyl)-L-amino acid. Glutathione + L-Amino acid <=> Cys-Gly + (5-L-Glutamyl)-L-amino acid (R01262, EC 2.3.2.2). Catalysed by gamma-glutamyltranspeptidase / glutathione hydrolase: C2U54_03175.
* Glutathione <=> R-S-Glutathione. RX + Glutathione <=> Halide + R-S-Glutathione (R03522, EC 2.5.1.18). Catalysed by glutathione S-transferase: C2U54_06330, C2U54_12035, C2U54_15170, C2U54_15505, C2U54_20860.
* R-S-Glutathione <=> R-S-Cysteinylglycine. R-S-Glutathione + H2O <=> R-S-Cysteinylglycine + L-Glutamate (R03916, EC 2.3.2.2). Catalysed by gamma-glutamyltranspeptidase / glutathione hydrolase: C2U54_03175.
* R-S-Cysteinylglycine <=> S-Substituted L-cysteine. R-S-Cysteinylglycine + H2O <=> S-Substituted L-cysteine + Glycine (R04951, EC 3.4.11.1, 3.4.11.2, 3.4.11.23, 3.4.13.-). Catalysed by leucyl aminopeptidase: C2U54_02130; aminopeptidase N: C2U54_12660; dipeptidase D: C2U54_09415; PepB aminopeptidase: C2U54_22090.
* Glutathione disulfide <=> Glutathione. 2 Glutathione + NADP+ <=> Glutathione disulfide + NADPH + H+ (R00115, EC 1.8.1.7). Catalysed by glutathione reductase (NADPH): C2U54_03430.
* Glutathione <=> 5-Oxoproline + Cys-Gly. Glutathione <=> Cys-Gly + 5-Oxoproline (R11861, EC 4.3.2.7). Catalysed by glutathione-specific gamma-glutamylcyclotransferase: C2U54_18295.
* Glutathione disulfide <=> Glutathione. Hydrogen peroxide + 2 Glutathione <=> Glutathione disulfide + 2 H2O (R00274, EC 1.11.1.9). Catalysed by glutathione peroxidase: C2U54_14755, C2U54_17200.
* Pyridoxal <=> Pyridoxal phosphate. Pyridoxal phosphate + H2O <=> Pyridoxal + Orthophosphate (R00173, EC 3.1.3.74). Catalysed by pyridoxal phosphatase: C2U54_11575; sugar-phosphatase / pyridoxal phosphatase: C2U54_03675.
* (R)-Malate <=> Pyruvate. (R)-Malate + NAD+ <=> Pyruvate + CO2 + NADH + H+ (R00215, EC 1.1.1.83). Catalysed by tartrate dehydrogenase/decarboxylase / D-malate dehydrogenase: C2U54_16705.
* 4-Hydroxy-2-oxoglutarate <=> Glyoxylate. 4-Hydroxy-2-oxoglutarate <=> Pyruvate + Glyoxylate (R00470, EC 4.1.3.42). Catalysed by 2-dehydro-3-deoxyphosphogluconate aldolase / (4S)-4-hydroxy-2-oxoglutarate aldolase: C2U54_18915.
* L-Asparagine <=> L-Aspartate. ATP + L-Aspartate + Ammonia <=> AMP + Diphosphate + L-Asparagine (R00483, EC 6.3.1.1). Catalysed by aspartate--ammonia ligase: C2U54_04685.
* L-Asparagine <=> L-Aspartate. L-Asparagine + H2O <=> L-Aspartate + Ammonia (R00485, EC 3.5.1.1). Catalysed by L-asparaginase: C2U54_14475; L-asparaginase / beta-aspartyl-peptidase: C2U54_11940.
* L-Asparagine <=> L-Aspartate. ATP + L-Aspartate + L-Glutamine + H2O <=> AMP + Diphosphate + L-Asparagine + L-Glutamate (R00578, EC 6.3.5.4). Catalysed by asparagine synthase (glutamine-hydrolysing): asnB (C2U54_11195).
* ITP <=> IDP. ITP + H2O <=> IDP + Orthophosphate (R00719, EC 3.6.1.73). Catalysed by inosine/xanthosine triphosphatase: yjjX (C2U54_08265).
* ITP <=> IMP. ITP + H2O <=> IMP + Diphosphate (R00720, EC 3.6.1.66). Catalysed by XTP/dITP diphosphohydrolase: C2U54_00550; nucleoside triphosphate diphosphatase: C2U54_23465.
* ITP <=> IDP. ATP + IDP <=> ADP + ITP (R00722, EC 2.7.4.6). Catalysed by nucleoside-diphosphate kinase: C2U54_22050.
* Ethanol <=> Acetaldehyde. Ethanol + NADP+ <=> Acetaldehyde + NADPH + H+ (R00746, EC 1.1.1.2). Catalysed by alcohol/geraniol dehydrogenase (NADP+): C2U54_02150.
* Ethanol <=> Acetaldehyde. Ethanol + NAD+ <=> Acetaldehyde + NADH + H+ (R00754, EC 1.1.1.1). Catalysed by S-(hydroxymethyl)glutathione dehydrogenase / alcohol dehydrogenase: C2U54_17160, C2U54_25780, C2U54_26760; acetaldehyde dehydrogenase / alcohol dehydrogenase: C2U54_18140; alcohol dehydrogenase, propanol-preferring: C2U54_16495; alcohol dehydrogenase: fucO.
* Maltose 6'-phosphate <=> D-Glucose 6-phosphate. H2O + Maltose 6'-phosphate <=> D-Glucose + D-Glucose 6-phosphate (R00838, EC 3.2.1.122). Catalysed by maltose-6'-phosphate glucosidase: C2U54_22070.
* D-Ribose <=> D-Ribose 5-phosphate. ATP + D-Ribose <=> ADP + D-Ribose 5-phosphate (R01051, EC 2.7.1.15). Catalysed by ribokinase: C2U54_04645.
* ADP-ribose <=> D-Ribose 5-phosphate. ADP-ribose + H2O <=> AMP + D-Ribose 5-phosphate (R01054, EC 3.6.1.13, 3.6.1.-). Catalysed by ADP-ribose diphosphatase: C2U54_00895; ADP compounds hydrolase: C2U54_02960.
* Butanal <=> Butanoyl-CoA. Butanal + CoA + NAD+ <=> Butanoyl-CoA + NADH + H+ (R01172, EC 1.2.1.10). Catalysed by acetaldehyde dehydrogenase / alcohol dehydrogenase: C2U54_18140.
* 2-Oxosuccinamate <=> Oxaloacetate. 2-Oxosuccinamate + H2O <=> Oxaloacetate + Ammonia (R00348, EC 3.5.1.3). Catalysed by omega-amidase: C2U54_09345.
* Acyl-[acyl-carrier protein] <=> trans-2,3-Dehydroacyl-[acyl-carrier protein]. Acyl-[acyl-carrier protein] + NADP+ <=> trans-2,3-Dehydroacyl-[acyl-carrier protein] + NADPH + H+ (R01404, EC 1.3.1.10). Catalysed by enoyl-[acyl-carrier protein] reductase I: C2U54_17880.
* 5-Methylcytosine <=> Thymine. 5-Methylcytosine + H2O <=> Thymine + Ammonia (R01411, EC 3.5.4.1). Catalysed by cytosine/creatinine deaminase: C2U54_02860.
* 1,4-beta-D-Xylan <=> D-Xylose. D-Xylose + 1,4-beta-D-Xylan <=> 1,4-beta-D-Xylan + H2O (R01433, EC 3.2.1.37). Catalysed by xylan 1,4-beta-xylosidase: C2U54_07360.
* D-Xylonate <=> 2-Dehydro-3-deoxy-D-xylonate. D-Xylonate <=> 2-Dehydro-3-deoxy-D-xylonate + H2O (R02429, EC 4.2.1.82). Catalysed by xylonate dehydratase: C2U54_07350.
* 2-Dehydro-3-deoxy-D-xylonate <=> Pyruvate. 2-Dehydro-3-deoxy-D-xylonate <=> Pyruvate + Glycolaldehyde (R01782, EC 4.1.2.28). Catalysed by 2-dehydro-3-deoxy-D-pentonate aldolase: C2U54_07345.
* D-Xylose <=> D-Xylulose (R01432, EC 5.3.1.5). Catalysed by xylose isomerase: xylA.
* Cob(I)alamin <=> Cobamide coenzyme. ATP + Cob(I)alamin <=> Triphosphate + Cobamide coenzyme (R01492, EC 2.5.1.17). Catalysed by cob(I)alamin adenosyltransferase: cobO.
* Deoxycytidine <=> dCMP. dCMP + H2O <=> Deoxycytidine + Orthophosphate (R01664, EC 3.1.3.5, 3.1.3.89, 3.1.3.-). Catalysed by 5'-nucleotidase: C2U54_11200; 5'/3'-nucleotidase: C2U54_23345; 5'-deoxynucleotidase: C2U54_20815; pyrimidine 5'-nucleotidase: C2U54_08145; 5'-nucleotidase / UDP-sugar diphosphatase: ushA.
* Pyridoxal <=> Pyridoxamine. Pyridoxamine + H2O + Oxygen <=> Pyridoxal + Ammonia + Hydrogen peroxide (R01710, EC 1.4.3.5). Catalysed by pyridoxamine 5'-phosphate oxidase: pdxH.
* Pyridoxal <=> Pyridoxine. Pyridoxine + Oxygen <=> Pyridoxal + Hydrogen peroxide (R01711, EC 1.4.3.5). Catalysed by pyridoxamine 5'-phosphate oxidase: pdxH.
* (R)-S-Lactoylglutathione <=> (R)-Lactate. (R)-S-Lactoylglutathione + H2O <=> Glutathione + (R)-Lactate (R01736, EC 3.1.2.6). Catalysed by hydroxyacylglutathione hydrolase: C2U54_09315, C2U54_12630.
* 2-Keto-D-gluconic acid <=> D-Gluconic acid. D-Gluconic acid + NADP+ <=> 2-Keto-D-gluconic acid + NADPH + H+ (R01739, EC 1.1.1.215). Catalysed by glyoxylate/hydroxypyruvate/2-ketogluconate reductase: C2U54_05760.
* O-Acetyl-L-homoserine <=> L-Homoserine. Acetyl-CoA + L-Homoserine <=> CoA + O-Acetyl-L-homoserine (R01776, EC 2.3.1.31). Catalysed by homoserine O-succinyltransferase/O-acetyltransferase: C2U54_06035.
* Quinate <=> 3-Dehydroquinate. Quinate + PQQ <=> PQQH2 + 3-Dehydroquinate (R01873, EC 1.1.5.8). Catalysed by quinate dehydrogenase (quinone): C2U54_17145.
* O-Acetyl-L-homoserine <=> L-Homocysteine. O-Acetyl-L-homoserine + Thiosulfate + Thioredoxin + H+ <=> L-Homocysteine + Sulfite + Thioredoxin disulfide + Acetate (R02026). Catalysed by cystathionine gamma-synthase: C2U54_04110.
* Imidazole-4-acetaldehyde <=> Imidazole-4-acetate. Imidazole-4-acetaldehyde + NAD+ + H2O <=> Imidazole-4-acetate + NADH + H+ (R04065, EC 1.2.1.3). Catalysed by aldehyde dehydrogenase (NAD+): C2U54_07720.
* Mannitol <=> D-Mannitol 1-phosphate. D-Mannitol 1-phosphate + H2O <=> Mannitol + Orthophosphate (R02167, EC 3.1.3.22). Catalysed by mannitol-1-/sugar-/sorbitol-6-phosphatase: C2U54_20825; mannitol-1-/sugar-/sorbitol-6-/2-deoxyglucose-6-phosphatase: C2U54_14665.
* D-Mannitol 1-phosphate <=> D-Fructose 6-phosphate. D-Mannitol 1-phosphate + NAD+ <=> D-Fructose 6-phosphate + NADH + H+ (R00758, EC 1.1.1.17). Catalysed by mannitol-1-phosphate 5-dehydrogenase: C2U54_05585.
* (S)-Lactaldehyde <=> (S)-Lactate. (S)-Lactaldehyde + NAD+ + H2O <=> (S)-Lactate + NADH + H+ (R01446, EC 1.2.1.22). Catalysed by lactaldehyde dehydrogenase / glycolaldehyde dehydrogenase: C2U54_17350.
* (S)-Lactaldehyde <=> Methylglyoxal. (S)-Lactaldehyde + NAD+ <=> Methylglyoxal + NADH + H+ (R10715, EC 1.1.1.6). Catalysed by glycerol dehydrogenase: gldA.
* Arachidonate <=> Phosphatidylcholine. Phosphatidylcholine + H2O <=> 1-Acyl-sn-glycero-3-phosphocholine + Arachidonate (R01317, EC 3.1.1.4). Catalysed by phospholipase A1/A2: C2U54_03700.
* Nicotinamide-beta-riboside <=> Nicotinamide. Nicotinamide-beta-riboside + Orthophosphate <=> Nicotinamide + alpha-D-Ribose 1-phosphate (R02294, EC 2.4.2.1). Catalysed by purine-nucleoside phosphorylase: deoD.
* Nicotinamide-beta-riboside <=> Nicotinamide D-ribonucleotide. Nicotinamide D-ribonucleotide + H2O <=> Nicotinamide-beta-riboside + Orthophosphate (R02323, EC 3.1.3.5). Catalysed by 5'-nucleotidase: C2U54_11200; 5'/3'-nucleotidase: C2U54_23345; 5'-nucleotidase / UDP-sugar diphosphatase: ushA.
* Nicotinamide D-ribonucleotide <=> NAD+. NAD+ + H2O <=> AMP + Nicotinamide D-ribonucleotide (R00103, EC 3.6.1.22, 3.6.1.9). Catalysed by NAD+ diphosphatase: C2U54_05980; nucleoside triphosphate diphosphatase: C2U54_23465.
* Nicotinamide D-ribonucleotide <=> NAD+. ATP + Nicotinamide D-ribonucleotide <=> Diphosphate + NAD+ (R00137, EC 2.7.7.1, 2.7.7.18). Catalysed by nicotinate-nucleotide adenylyltransferase: C2U54_11065; HTH-type transcriptional regulator, transcriptional repressor of NAD biosynthesis genes: C2U54_08240.
* Nicotinamide D-ribonucleotide <=> Nicotinate D-ribonucleotide. Nicotinamide D-ribonucleotide + H2O <=> Nicotinate D-ribonucleotide + Ammonia (R02322, EC 3.5.1.42). Catalysed by nicotinamide-nucleotide amidase: C2U54_23080.
* Nicotinamide-beta-riboside <=> Nicotinamide D-ribonucleotide. ATP + Nicotinamide-beta-riboside <=> ADP + Nicotinamide D-ribonucleotide (R02324, EC 2.7.1.22). Catalysed by HTH-type transcriptional regulator, transcriptional repressor of NAD biosynthesis genes: C2U54_08240.
* L-Rhamnose <=> L-Rhamnulose (R02437, EC 5.3.1.14). Catalysed by L-rhamnose isomerase: rhaA (C2U54_04280).
